471189.9 (emmamglass/ProbioticsAndWomensHealth): Galactose metabolism
Organism: Gordonibacter pamelaeae
3 reactions and 4 genes.
The model file names no subsystems; reactions are grouped by the subsystem or pathway that their identifiers have in BiGG, VMH, KEGG or MetaCyc, so a group may be only a fragment of its pathway.
Gene identifiers with a prefix, such as elim:B2M23_15690, appear to be sequence matches in KEGG and can belong to other species.

1. 4-epimerase, EC 5.1.3.2
   UDP-glucose <=> UDP-galactose  (cytosol)
   Genes: elim:B2M23_15690 or ele:Elen_3079

2. UDP-D-galactopyranose furanomutase, EC 5.4.99.9
   UDP-galactose <=> UDP-D-galacto-1,4-furanose  (cytosol)
   Genes: gpa:GPA_04770

3. ATP:D-tagatose-6-phosphate 1-phosphotransferase, EC 2.7.1.11, 2.7.1.144, 2.7.1.56
   D-Tagatose 6-phosphate + ATP <=> D-Tagatose 1,6-biphosphate + ADP + H+  (cytosol)
   Genes: gpa:GPA_09350